One subsystem of 380_genome (pavan-kumar-s/community_modelling), a genome-scale metabolic model of an organism or community that the file does not name: 5 reactions and 5 genes.

- ATP + 2-keto-3-deoxygluconate → H+ + ADP + 2-Keto-3-deoxy-6-phosphogluconate in the cytosol. ATP:2-dehydro-3-deoxy-D-gluconate 6-phosphotransferase (EC 2.7.1.178, 2.7.1.45), encoded by NODE_2_291759_292685 or NODE_3_220176_221096.
- 2-Keto-3-deoxy-6-phosphogluconate ⇌ Pyruvate + Glyceraldehyde3-phosphate in the cytosol. 2-dehydro-3-deoxy-D-gluconate-6-phosphate D-glyceraldehyde-3-phosphate-lyase (EC 4.1.2.55, 4.1.2.14), encoded by NODE_3_219174_219791.
- 2-Dehydro-3-deoxy-D-galactonate 6-phosphate ⇌ Pyruvate + Glyceraldehyde3-phosphate in the cytosol. 2-dehydro-3-deoxy-D-galactonate-6-phosphate D-glyceraldehyde-3-phosphate-lyase (pyruvate-forming) (EC 4.1.2.55, 4.1.2.14), encoded by NODE_3_219174_219791.
- (2R)-2-hydroxy-4-oxopentanedioate ⇌ Pyruvate + Glyoxalate in the cytosol. D-4-Hydroxy-2-oxoglutarate glyoxylate-lyase (EC 4.1.1.112, 4.1.1.3, 7.2.4.2), encoded by (NODE_4_362222_360840 and NODE_4_363373_362258) or NODE_3_219174_219791.
- ATP + 2-keto-3-deoxygluconate → H+ + ADP + 2-Dehydro-3-deoxy-D-galactonate 6-phosphate in the cytosol. ATP:2-dehydro-3-deoxy-D-gluconate 6-phosphotransferase (EC 2.7.1.178, 2.7.1.45), encoded by NODE_2_291759_292685 or NODE_3_220176_221096.

Genes: NODE_3_219174_219791, NODE_2_291759_292685, NODE_3_220176_221096, NODE_4_362222_360840, NODE_4_363373_362258

Subsystem: D-galacturonate degradation I